AGORA2 Clostridioides difficile 002 P50 2011: Tyrosine metabolism
Organism: Clostridioides difficile 002 P50 2011
13 reactions and 40 genes.

1. 3, 4-Dihydroxyphenylethyleneglycol:NAD+ Oxidoreductase, EC 1.1.1.1
   3,4-Dihydroxymandelaldehyde + H+ + NADH <-> 3,4-Dihydroxyphenylethyleneglycol + NAD+  (cytosol)
   Genes: WP_003428681.1 or HMPREF1122_RS07005 or HMPREF1122_RS14480 or HMPREF1122_RS13260 or WP_003427303.1 or HMPREF1122_RS01375 or WP_003425185.1 or HMPREF1122_RS12120
   Rhea 31150; KEGG R04880; MetaNetX MNXR94833

2. 4-hydroxyphenylacetate decarboxylase, EC 4.1.1.83
   4-hydroxyphenylacetate -> CO2 + p-Cresol  (cytosol)
   Genes: 997827.4.200_40.peg or 997827.4.201_39.peg

3. 2-iminoacetate synthase
   S-Adenosyl-L-methionine + NADPH + L-tyrosine <-> 5-Deoxyadenosine + H+ + Iminoglycine + L-methionine + NADP+ + p-Cresol  (cytosol)
   Genes: 997827.4.3104.peg

4. 2,4-dihydroxyhept-2-ene-1,7-dioic acid aldolase, EC 4.1.2.52
   2,4-Dihydroxyhept-2-enedioate -> Pyruvate + Succinic semialdehyde  (cytosol)
   Genes: WP_003428897.1
   MetaNetX MNXR59271

5. Arogenate dehydrogenase (NAD+), EC 1.3.1.43
   L-Arogenate + NAD+ <-> CO2 + NADH + L-tyrosine  (cytosol)
   Genes: 997827.4.2118_24.peg
   MetaNetX MNXR7251

6. Tyrosine Transaminase, EC 2.6.1.1, 2.6.1.5, 2.6.1.57, 2.6.1.9
   2-Oxoglutarate + L-tyrosine <-> 3-(4-hydroxyphenyl)pyruvate + L-glutamate  (cytosol)
   Genes: 997827.4.2050_21.peg or 997827.4.2176_21.peg or 997827.4.2408_21.peg or 997827.4.2499_21.peg or 997827.4.2538_21.peg or 997827.4.2761_21.peg or 997827.4.2822_20.peg or 997827.4.3256_21.peg or 997827.4.3287_21.peg or 997827.4.3536_16_21.peg or 997827.4.3536_16_21.peg or 997827.4.364_21.peg or 997827.4.3647_21.peg or 997827.4.3665_20.peg or 997827.4.733_16_21.peg or 997827.4.733_16_21.peg or 997827.4.738_21.peg
   KEGG R00734; MetaNetX MNXR105000

7. indolepyruvate ferredoxin oxidoreductase (hydroxyphenylpyvurate), EC 1.2.7.8
   3-(4-hydroxyphenyl)pyruvate + CoA + Oxidized ferredoxin + H+ <-> CO2 + Reduced ferredoxin + 4-Hydroxyphenylacetyl-CoA  (cytosol)

8. phenylacetate-CoA ligase (hydroxyphenylacetate), EC 6.2.1.-
   4-hydroxyphenylacetate + ATP + CoA <-> AMP + 4-Hydroxyphenylacetyl-CoA + Diphosphate  (cytosol)

9. prephenate dehydrogenase, EC 1.3.1.12
   NAD+ + Prephenate -> 3-(4-hydroxyphenyl)pyruvate + CO2 + NADH  (cytosol)
   Genes: 997827.4.2118_24.peg
   MetaNetX MNXR4402

10. PrephenateNADP+ oxidoreductase(decarboxylating), EC 1.3.1.13
   NADP+ + Prephenate -> 3-(4-hydroxyphenyl)pyruvate + CO2 + NADPH  (cytosol)
   Genes: HMPREF1122_RS08075 or KNZ77_RS09095 [WP_003428643.1]
   MetaNetX MNXR4403

11. ATP:[protein]-L-tyrosine O-phosphotransferase (receptor-type)
   ATP + H+ + Protein tyrosine <-> Protein Tyrosine Phosphate + ADP  (cytosol)
   Genes: WP_003431035.1 or WP_003427908.1 or WP_004453516.1 or WP_003428529.1 or KNZ77_RS12020 [WP_009890655.1] or KNZ77_RS00050 [WP_009892343.1]

12. Catechol O-Methyltransferase, EC 2.1.1.6
   S-Adenosyl-L-methionine + Tyramine -> N-methyltyraminium + S-Adenosyl-L-homocysteine + H+  (cytosol)
   Genes: HMPREF1122_RS16760
   MetaNetX MNXR7608

13. Aldehyde Oxidase Tyrosine Metabolism, EC 1.2.3.1
   2,5-dihydroxybenzoate + Hydrogen peroxide + H+ <-> Gentisate aldehyde + H2O + O2  (cytosol)
   Genes: WP_003430642.1 or WP_003429018.1 or WP_003429033.1

Genes: 997827.4.3104.peg, WP_003428681.1, HMPREF1122_RS07005, HMPREF1122_RS14480, HMPREF1122_RS13260, WP_003427303.1, HMPREF1122_RS01375, WP_003425185.1, HMPREF1122_RS12120, 997827.4.200_40.peg, 997827.4.201_39.peg, WP_003428897.1, 997827.4.2118_24.peg, HMPREF1122_RS08075, KNZ77_RS09095, WP_003431035.1, WP_003427908.1, WP_004453516.1, WP_003428529.1, KNZ77_RS12020, KNZ77_RS00050, HMPREF1122_RS16760, 997827.4.2050_21.peg, 997827.4.2176_21.peg, 997827.4.2408_21.peg, 997827.4.2499_21.peg, 997827.4.2538_21.peg, 997827.4.2761_21.peg, 997827.4.2822_20.peg, 997827.4.3256_21.peg, 997827.4.3287_21.peg, 997827.4.3536_16_21.peg, 997827.4.364_21.peg, 997827.4.3647_21.peg, 997827.4.3665_20.peg, 997827.4.733_16_21.peg, 997827.4.738_21.peg, WP_003430642.1, WP_003429018.1, WP_003429033.1